One subsystem of Published model iAbaylyiV4, a genome-scale metabolic model of Acinetobacter baylyi ADP1: 2 reactions and 2 genes.
The model file names no subsystems; reactions are grouped by the subsystem or pathway that their identifiers have in BiGG, VMH, KEGG or MetaCyc, so a group may be only a fragment of its pathway.

1. malate dehydrogenase (oxaloacetate decarboxylating) (nadp+)
   malate + nadp → co2 + nadph + pyruvate  (cytosol)
   Genes: ACIAD_RS10460

2. pyruvate,water dikinase
   atp + pyruvate + h2o → amp + phosphoenolpyruvate + phosphate  (cytosol)
   Genes: ppsA

Subsystem: gluconeogenesis I